Pathway: Biosynthesis of nucleotide sugars - Desulfovibrio desulfuricans ATCC 27774
KEGG pathway dds01250
Organism: Desulfovibrio desulfuricans ATCC 27774 (Prokaryotes > Bacteria > Thermodesulfobacteriota > Desulfovibrio)
Projected from a reference pathway through KEGG orthologs, so not all of it need apply to this organism.
Class: Pathway map

[UDP-MurNAc biosynthesis, Fru-6P => UDP-MurNAc (module M00995, complete in this genome)]
1. D-Fructose 6-phosphate => D-Glucosamine 6-phosphate. L-Glutamine + D-Fructose 6-phosphate <=> L-Glutamate + D-Glucosamine 6-phosphate (R00768, EC 2.6.1.16). Catalysed by glutamine---fructose-6-phosphate transaminase (isomerizing): Ddes_2371.
2. D-Glucosamine 6-phosphate => alpha-D-Glucosamine 1-phosphate. alpha-D-Glucosamine 1-phosphate <=> D-Glucosamine 6-phosphate (R02060, EC 5.4.2.10). Catalysed by phosphoglucosamine mutase: Ddes_1713.
3. alpha-D-Glucosamine 1-phosphate => N-Acetyl-alpha-D-glucosamine 1-phosphate. Acetyl-CoA + alpha-D-Glucosamine 1-phosphate <=> CoA + N-Acetyl-alpha-D-glucosamine 1-phosphate (R05332, EC 2.3.1.157). Catalysed by bifunctional UDP-N-acetylglucosamine pyrophosphorylase / glucosamine-1-phosphate N-acetyltransferase: Ddes_1696.
4. N-Acetyl-alpha-D-glucosamine 1-phosphate => UDP-N-acetyl-alpha-D-glucosamine. UTP + N-Acetyl-alpha-D-glucosamine 1-phosphate <=> Diphosphate + UDP-N-acetyl-alpha-D-glucosamine (R00416, EC 2.7.7.23). Catalysed by bifunctional UDP-N-acetylglucosamine pyrophosphorylase / glucosamine-1-phosphate N-acetyltransferase: Ddes_1696.
5. UDP-N-acetyl-alpha-D-glucosamine => UDP-N-acetyl-3-(1-carboxyvinyl)-D-glucosamine. Phosphoenolpyruvate + UDP-N-acetyl-alpha-D-glucosamine <=> UDP-N-acetyl-3-(1-carboxyvinyl)-D-glucosamine + Orthophosphate (R00660, EC 2.5.1.7). Catalysed by UDP-N-acetylglucosamine 1-carboxyvinyltransferase: Ddes_1845.
6. UDP-N-acetyl-3-(1-carboxyvinyl)-D-glucosamine => UDP-N-acetylmuramate. UDP-N-acetylmuramate + NAD+ <=> UDP-N-acetyl-3-(1-carboxyvinyl)-D-glucosamine + NADH + H+ (R03191, EC 1.3.1.98). Catalysed by UDP-N-acetylmuramate dehydrogenase: Ddes_1115. Alternatively: UDP-N-acetylmuramate + NADP+ <=> UDP-N-acetyl-3-(1-carboxyvinyl)-D-glucosamine + NADPH + H+ (R03192, EC 1.3.1.98). Catalysed by UDP-N-acetylmuramate dehydrogenase: Ddes_1115.

[ADP-LDmanHep biosynthesis, sedoheptulose-7P => ADP-LDmanHep (module M00064, complete in this genome)]
1. Sedoheptulose 7-phosphate <=> D-glycero-beta-D-manno-Heptose 7-phosphate (R05645, EC 5.3.1.28). Catalysed by D-sedoheptulose 7-phosphate isomerase: Ddes_1285.
2. D-glycero-beta-D-manno-Heptose 7-phosphate => D-glycero-beta-D-manno-Heptose 1,7-bisphosphate. ATP + D-glycero-beta-D-manno-Heptose 7-phosphate <=> ADP + D-glycero-beta-D-manno-Heptose 1,7-bisphosphate (R05646, EC 2.7.1.167). Catalysed by D-beta-D-heptose 7-phosphate kinase / D-beta-D-heptose 1-phosphate adenosyltransferase: Ddes_1391.
3. D-glycero-beta-D-manno-Heptose 1,7-bisphosphate => D-glycero-beta-D-manno-Heptose 1-phosphate. D-glycero-beta-D-manno-Heptose 1,7-bisphosphate + H2O <=> D-glycero-beta-D-manno-Heptose 1-phosphate + Orthophosphate (R05647, EC 3.1.3.82). Catalysed by D-glycero-D-manno-heptose 1,7-bisphosphate phosphatase: Ddes_1837.
4. D-glycero-beta-D-manno-Heptose 1-phosphate => ADP-D-glycero-beta-D-manno-heptose. ATP + D-glycero-beta-D-manno-Heptose 1-phosphate <=> Diphosphate + ADP-D-glycero-beta-D-manno-heptose (R05644, EC 2.7.7.70). Catalysed by D-beta-D-heptose 7-phosphate kinase / D-beta-D-heptose 1-phosphate adenosyltransferase: Ddes_1391.
5. ADP-D-glycero-beta-D-manno-heptose <=> ADP-L-glycero-beta-D-manno-heptose (R05176, EC 5.1.3.20). Catalysed by ADP-L-glycero-D-manno-heptose 6-epimerase: Ddes_1920.

[dTDP-L-Rha biosynthesis, Glc-1P => dTDP-L-Rha (module M00793, complete in this genome)]
1. D-Glucose 1-phosphate => dTDP-glucose. dTTP + D-Glucose 1-phosphate <=> Diphosphate + dTDP-glucose (R02328, EC 2.7.7.24). Catalysed by glucose-1-phosphate thymidylyltransferase: Ddes_0541.
2. dTDP-glucose => dTDP-4-oxo-6-deoxy-D-glucose. dTDP-glucose <=> dTDP-4-oxo-6-deoxy-D-glucose + H2O (R06513, EC 4.2.1.46). Catalysed by dTDP-glucose 4,6-dehydratase: Ddes_0540.
3. dTDP-4-oxo-6-deoxy-D-glucose <=> dTDP-4-dehydro-beta-L-rhamnose (R06514, EC 5.1.3.13). Catalysed by dTDP-4-dehydrorhamnose 3,5-epimerase: Ddes_0542, Ddes_0875.
4. dTDP-4-dehydro-beta-L-rhamnose => dTDP-L-rhamnose. dTDP-L-rhamnose + NADP+ <=> dTDP-4-dehydro-beta-L-rhamnose + NADPH + H+ (R02777, EC 1.1.1.133). Catalysed by dTDP-4-dehydrorhamnose reductase: Ddes_1128.

[UDP-GalNAcA biosynthesis, UDP-GlcNAc => UDP-GalNAcA (module M01036, complete in this genome)]
1. UDP-N-acetyl-alpha-D-glucosamine => UDP-N-acetyl-2-amino-2-deoxy-D-glucuronate. UDP-N-acetyl-alpha-D-glucosamine + 2 NAD+ + H2O <=> UDP-N-acetyl-2-amino-2-deoxy-D-glucuronate + 2 NADH + 2 H+ (R00421, EC 1.1.1.136). Catalysed by UDP-N-acetyl-D-glucosamine/UDP-N-acetyl-D-galactosamine dehydrogenase: Ddes_1910.
2. UDP-N-acetyl-2-amino-2-deoxy-D-glucuronate <=> UDP-N-acetyl-D-galactosaminuronic acid (R08706, EC 5.1.3.45). Catalysed by UDP-N-acetylglucosamine/UDP-N-acetyl-alpha-D-glucosaminouronate 4-epimerase: Ddes_0109.
3. From the substrate of step 1: UDP-N-acetyl-alpha-D-glucosamine <=> UDP-N-acetyl-D-galactosamine (R00418, EC 5.1.3.7). Catalysed by UDP-N-acetylglucosamine/UDP-N-acetyl-alpha-D-glucosaminouronate 4-epimerase: Ddes_0109.
4. UDP-N-acetyl-D-galactosamine => UDP-N-acetyl-D-galactosaminuronic acid. UDP-N-acetyl-D-galactosamine + 2 NAD+ + H2O <=> UDP-N-acetyl-D-galactosaminuronic acid + 2 NADH + 2 H+ (R06894, EC 1.1.1.-). Catalysed by UDP-N-acetyl-D-glucosamine/UDP-N-acetyl-D-galactosamine dehydrogenase: Ddes_1910.

[UDP-Glc biosynthesis, Glc => UDP-Glc (module M00549, complete in this genome)]
1. alpha-D-Glucose => alpha-D-Glucose 6-phosphate. ATP + alpha-D-Glucose <=> ADP + alpha-D-Glucose 6-phosphate (R01786, EC 2.7.1.2). Catalysed by glucokinase: Ddes_1390.
2. alpha-D-Glucose 6-phosphate => D-Glucose 1-phosphate. D-Glucose 1-phosphate <=> alpha-D-Glucose 6-phosphate (R00959, EC 5.4.2.2). Catalysed by phosphoglucomutase: Ddes_1209.
3. D-Glucose 1-phosphate => UDP-glucose. UTP + D-Glucose 1-phosphate <=> Diphosphate + UDP-glucose (R00289, EC 2.7.7.9). Catalysed by UTP--glucose-1-phosphate uridylyltransferase: Ddes_1712.

[GDP-Man biosynthesis, Fru-6P => GDP-Man (module M01000, complete in this genome)]
1. D-Fructose 6-phosphate <=> D-Mannose 6-phosphate. D-Mannose 6-phosphate <=> D-Fructose 6-phosphate (R00772, EC 5.3.1.8). Catalysed by mannose-1-phosphate guanylyltransferase / mannose-6-phosphate isomerase: Ddes_0413.
2. D-Mannose 6-phosphate <=> D-Mannose 1-phosphate (R01818, EC 5.4.2.8). Catalysed by phosphomannomutase: Ddes_0414.
3. D-Mannose 1-phosphate => GDP-mannose. GTP + D-Mannose 1-phosphate <=> Diphosphate + GDP-mannose (R00885, EC 2.7.7.13). Catalysed by mannose-1-phosphate guanylyltransferase / mannose-6-phosphate isomerase: Ddes_0413.

[GDP-L-Fuc biosynthesis, GDP-Man => GDP-L-Fuc (module M01016, complete in this genome)]
1. GDP-mannose => GDP-4-dehydro-6-deoxy-D-mannose. GDP-mannose <=> GDP-4-dehydro-6-deoxy-D-mannose + H2O (R00888, EC 4.2.1.47). Catalysed by GDPmannose 4,6-dehydratase: Ddes_0412.
2. GDP-4-dehydro-6-deoxy-D-mannose => GDP-L-fucose. GDP-L-fucose + NADP+ <=> GDP-4-dehydro-6-deoxy-D-mannose + NADPH + H+ (R05692, EC 1.1.1.271). Catalysed by GDP-L-fucose synthase: Ddes_0411.

[UDP-GlcA/GalA biosynthesis, UDP-Glc => UDP-GlcA => UDP-GalA (module M00999, complete in this genome)]
1. UDP-glucose => UDP-glucuronate. UDP-glucose + H2O + 2 NAD+ <=> UDP-glucuronate + 2 NADH + 2 H+ (R00286, EC 1.1.1.22). Catalysed by UDPglucose 6-dehydrogenase: Ddes_1145.
2. UDP-glucuronate <=> UDP-D-galacturonate (R01385, EC 5.1.3.6). Catalysed by UDP-glucuronate 4-epimerase: Ddes_0025.

[GDP-DDmanHep biosynthesis, sedoheptulose-7P => GDP-DDmanHep (module M01028, partly present)]
1. Sedoheptulose 7-phosphate <=> D-glycero-alpha-D-manno-Heptose 7-phosphate (R09769, EC 5.3.1.28). Catalysed by D-sedoheptulose 7-phosphate isomerase: Ddes_1285.
2. D-glycero-alpha-D-manno-Heptose 7-phosphate => D-glycero-alpha-D-manno-Heptose 1,7-bisphosphate. Reaction R09770. No gene is listed for this step.
3. D-glycero-alpha-D-manno-Heptose 1,7-bisphosphate => D-glycero-alpha-D-manno-Heptose 1-phosphate. D-glycero-alpha-D-manno-Heptose 1,7-bisphosphate + H2O <=> D-glycero-alpha-D-manno-Heptose 1-phosphate + Orthophosphate (R09771, EC 3.1.3.83). Catalysed by D-glycero-D-manno-heptose 1,7-bisphosphate phosphatase: Ddes_1837.
4. D-glycero-alpha-D-manno-Heptose 1-phosphate => GDP-D-glycero-alpha-D-manno-heptose. Reaction R09772. No gene is listed for this step.

[CDP-Abe biosynthesis, Glc-1P => CDP-Abe (module M01030, partly present)]
1. D-Glucose 1-phosphate => CDP-glucose. CTP + D-Glucose 1-phosphate <=> Diphosphate + CDP-glucose (R00956, EC 2.7.7.33). Catalysed by glucose-1-phosphate cytidylyltransferase: Ddes_0877.
2. CDP-glucose => CDP-4-dehydro-6-deoxy-D-glucose. CDP-glucose <=> CDP-4-dehydro-6-deoxy-D-glucose + H2O (R02426, EC 4.2.1.45). Catalysed by CDP-glucose 4,6-dehydratase: Ddes_0876.
3. CDP-4-dehydro-6-deoxy-D-glucose => CDP-4-dehydro-3,6-dideoxy-D-glucose. Reaction R03391 or R03392. No gene is listed for this step.
4. CDP-4-dehydro-3,6-dideoxy-D-glucose => CDP-abequose. Reaction R08711. No gene is listed for this step.

[Further reactions]
- 3-Deoxy-D-manno-octulosonate => CMP-3-deoxy-D-manno-octulosonate. CTP + 3-Deoxy-D-manno-octulosonate <=> Diphosphate + CMP-3-deoxy-D-manno-octulosonate (R03351, EC 2.7.7.38). Catalysed by 3-deoxy-manno-octulosonate cytidylyltransferase (CMP-KDO synthetase): Ddes_2047.
- UDP-glucuronate => UDP-D-xylose. UDP-glucuronate <=> UDP-D-xylose + CO2 (R01384, EC 4.1.1.35). Catalysed by UDP-glucuronate decarboxylase: Ddes_0779.
- UDP-N-acetyl-alpha-D-glucosamine <=> UDP-N-acetyl-D-mannosamine (R00420, EC 5.1.3.14). Catalysed by UDP-N-acetylglucosamine 2-epimerase (non-hydrolysing): Ddes_1015.
- UDP-glucose <=> UDP-alpha-D-galactose (R00291, EC 5.1.3.2). Catalysed by UDP-glucose 4-epimerase: Ddes_1950, Ddes_2048.
- alpha-D-Glucose 6-phosphate <=> D-Fructose 6-phosphate (R13199, EC 5.3.1.9). Catalysed by glucose-6-phosphate isomerase: Ddes_0851.

[Modules complete in this genome]
- ADP-LDmanHep biosynthesis, sedoheptulose-7P => ADP-LDmanHep (M00064)
- UDP-Glc biosynthesis, Glc => UDP-Glc (M00549)
- dTDP-L-Rha biosynthesis, Glc-1P => dTDP-L-Rha (M00793)
- UDP-GlcNAc biosynthesis, prokaryotes, Fru-6P => UDP-GlcNAc (M00909)
- UDP-MurNAc biosynthesis, Fru-6P => UDP-MurNAc (M00995)
- GDP-L-Fuc biosynthesis, GDP-Man => GDP-L-Fuc (M01016)
- UDP-GalNAcA biosynthesis, UDP-GlcNAc => UDP-GalNAcA (M01036)
- UDP-GlcA/GalA biosynthesis, UDP-Glc => UDP-GlcA => UDP-GalA (M00999)
- GDP-Man biosynthesis, Fru-6P => GDP-Man (M01000)
